Glyoxylate and dicarboxylate metabolism in Helicobacter pylori SouthAfrica20
Subsystem of 1352356.3 (emmamglass/PATHGENN), a genome-scale metabolic model of Helicobacter pylori SouthAfrica20. It holds 6 reactions and 12 genes.
The model file names no subsystems; reactions are grouped by the subsystem or pathway that their identifiers have in BiGG, VMH, KEGG or MetaCyc, so a group may be only a fragment of its pathway.
The model names genes by KEGG entries, such as hpys:HPSA20_1487. These are probably homologs, not this organism's own genes.

reaction | equation | compartment | EC | gene rule | PMID
rxn32194_c: Formyltetrahydrofolate Hydrolase | 10-Formyltetrahydrofolate + H2O ⇌ Formate + H+ + Tetrahydrofolate | cytosol | 3.5.1.10 | hpys:HPSA20_1487 | -
rxn33328_c: Nad+ Oxidoreductase | NAD + Formate → NADH + CO2 | cytosol | 1.17.1.9, 1.2.1.2 | sof:NCTC11214_03489 or ade:Adeh_3756 | -
rxn31381_c: CAT | 2 H2O2 → 2 H2O + O2 | cytosol | 1.11.1.21, 1.11.1.6 | hpys:HPSA20_0517 or hpys:HPSA20_0925 | -
rxn34231_c: (S)-2-Hydroxy-Acid Oxidase | Glycolate + O2 → H2O2 + Glyoxalate | cytosol | 1.1.3.15 | hpys:HPSA20_0542 or ftq:RO31_1351 or hpys:HPSA20_0695 or dao:Desac_0637 or ddl:Desdi_1809 | -
rxn34300_c: Glycolate dehydrogenase (NAD) | NAD + Glycolate ⇌ NADH + Glyoxalate + H+ | cytosol | 1.1.1.26, 1.1.1.29, 1.1.99.14 | hpys:HPSA20_0112 | -
rxn18964_c: 2-Keto-4-Hydroxyglutaric Aldolase | 4-Hydroxy-2-oxoglutarate ⇌ Pyruvate + Glyoxalate | cytosol | 4.1.3.16, 4.1.3.42 | hpys:HPSA20_1172 | -

Genes: hpys:HPSA20_1487, hpys:HPSA20_0517, hpys:HPSA20_0925, sof:NCTC11214_03489, ade:Adeh_3756, hpys:HPSA20_0542, ftq:RO31_1351, hpys:HPSA20_0695, dao:Desac_0637, ddl:Desdi_1809, hpys:HPSA20_0112, hpys:HPSA20_1172